A KEGG organism pathway
Organism: Bacillus subtilis subsp. subtilis AG1839 (Prokaryotes > Bacteria > Bacilli > Bacillus)
Genes are placed on KEGG's reference pathway by orthology. The organism may not use every step.

## Genes
* secDF (BSUB_02949): bifunctional preprotein translocase subunit SecD/SecF [K12257]
* secE (BSUB_00128): preprotein translocase subunit SecE [K03073]
* secG (BSUB_03591): preprotein translocase subunit SecG [K03075]
* secY (BSUB_00164): preprotein translocase subunit SecY [K03076]
* yrbF (BSUB_02954): preprotein translocase subunit YajC [K03210]
* oxaAB (BSUB_02562): OxaA-like protein precursor [K03217]
* oxaAA (BSUB_04359): OxaA-like protein precursor [K03217]
* secA (BSUB_03760): preprotein translocase subunit SecA [K03070; EC 7.4.2.8]
* ftsY (BSUB_01726): signal recognition particle protein [K03110]
* ffh (BSUB_01729): signal recognition particle-like (SRP) GTPase [K03106; EC 3.6.5.4]
* tatAD (BSUB_00312): twin-arginine pre-protein translocation pathway protein [K03116]
* tatAY (BSUB_00664): twin-arginine pre-protein translocation pathway protein [K03116]
* tatAC (BSUB_01906): twin-arginine pre-protein translocation pathway protein [K03116]
* tatCD (BSUB_00313): twin-arginine pre-protein translocation pathway protein [K03118]
* tatCY (BSUB_00665): twin-arginine pre-protein translocation pathway protein [K03118]

Name of this pathway: Bacterial secretion system - Bacillus subtilis subsp. subtilis AG1839
KEGG pathway bsut03070
Class: Environmental Information Processing > Membrane transport
